One subsystem of Path2Models BMID000000141662, a genome-scale metabolic model of Lactococcus lactis subsp. lactis (strain KF147): 8 reactions and 3 genes.
The model assigns no subsystems; reactions are grouped by the KEGG pathway of their KEGG reaction, so a group may be only a fragment of its pathway. Arrows are two-way because the pipeline did not curate directions.

- H(+) + pyridoxamine 5'-phosphate(1-) + ADP <=> ATP + pyridoxaminium(1+) in the intracellular. ATP:pyridoxal 5'-phosphotransferase (EC 2.7.1.35), encoded by LLKF_0489.
- H2O + pyridoxamine 5'-phosphate(1-) <=> pyridoxaminium(1+) + phosphate in the intracellular. pyridoxamine-5'-phosphate phosphohydrolase (EC 3.1.3.74), encoded by LLKF_0489.
- H(+) + pyridoxine 5'-phosphate(2-) + ADP <=> ATP + pyridoxine in the intracellular. ATP:pyridoxine 5'-phosphotransferase (EC 2.7.1.-, 2.7.1.35), encoded by LLKF_0489.
- H2O + pyridoxine 5'-phosphate(2-) <=> pyridoxine + phosphate in the intracellular. pyridoxine-5'-phosphate phosphohydrolase (EC 3.1.3.74), encoded by LLKF_0489.
- H2O + 4-(phosphonooxy)-L-threonine <=> 4-hydroxy-L-threonine + phosphate in the intracellular. O-Phospho-4-hydroxy-L-threonine phospho-lyase (adding water) (EC 4.2.3.1), encoded by LLKF_2352.
- 2-oxoglutarate + 4-(phosphonooxy)-L-threonine <=> (R)-3-hydroxy-2-oxo-4-(phosphonatoooxy)butanoate + L-glutamate in the intracellular. O-Phospho-4-hydroxy-L-threonine:2-oxoglutarate aminotransferase (EC 2.6.1.52), encoded by LLKF_0581.
- H(+) + pyridoxal 5'-phosphate + ADP <=> ATP + pyridoxal in the intracellular. ATP:pyridoxal 5'-phosphotransferase (EC 2.7.1.35), encoded by LLKF_0489.
- pyridoxal + phosphate <=> pyridoxal 5'-phosphate + H2O in the intracellular. pyridoxal-5'-phosphate phosphohydrolase (EC 3.1.3.74), encoded by LLKF_0489.

Subsystem: Vitamin B6 metabolism